Pathway: Novobiocin biosynthesis - Sphingomonas sp. AAP5
KEGG pathway saap00401
Organism: Sphingomonas sp. AAP5 (Prokaryotes > Bacteria > Alphaproteobacteria > Sphingomonas)
Genes are placed on KEGG's reference pathway by orthology. The organism may not use every step.
Class: Metabolism > Biosynthesis of other secondary metabolites

Reactions
L-Tyrosine <=> 3-(4-Hydroxyphenyl)pyruvate. L-Tyrosine + 2-Oxoglutarate <=> 3-(4-Hydroxyphenyl)pyruvate + L-Glutamate (R00734, EC 2.6.1.1, 2.6.1.9). Catalysed by aspartate aminotransferase: E2E30_15755; histidinol-phosphate aminotransferase: E2E30_02180, E2E30_11900.
Prephenate => 3-(4-Hydroxyphenyl)pyruvate. Prephenate + NAD+ <=> 3-(4-Hydroxyphenyl)pyruvate + CO2 + NADH + H+ (R01728, EC 1.3.1.12). Catalysed by cyclohexadieny/prephenate dehydrogenase: E2E30_15315.
